SRR9205746.asm1 (Gibbons-Lab/2021_microbiome_course_data): Lipid Metabolism
Organism: an organism or community that the file does not name
11 reactions and 5 genes.
The model file names no subsystems; reactions are grouped by the subsystem or pathway that their identifiers have in BiGG, VMH, KEGG or MetaCyc, so a group may be only a fragment of its pathway.

1. 3-Methyl-2-oxopentanoate:lipoamide oxidoreductase(decarboxylating and acceptor-2-methylpropanoylating), EC 1.2.4.4
   (S)-3-Methyl-2-oxopentanoate + H+ + Lipoamide → S-(2-Methylbutanoyl)-dihydrolipoamide + CO2  (cytosol)
   Genes: k141_216_69

2. S-2-methylbutanoyl-CoA enzyme N6-dihydrolipoyllysine
   S-(2-Methylbutanoyl)-dihydrolipoamide + CoA ⇌ 2-Methylbutanoyl-CoA + Dihydrolipoamide  (cytosol)
   Genes: k141_216_68

3. 2-methylpropanoyl-CoA enzyme N6-dihydrolipoyllysine
   Dihydrolipoamide + Isobutyryl-CoA ⇌ S-(2-Methylpropanoyl)-dihydrolipoamide + CoA + H+  (cytosol)
   Genes: k141_216_68

4. Alkaline phosphatase
   Dihydroxyacetone phosphate + H2O → Dihydroxyacetone + Phosphate  (cytosol)
   Genes: k141_301_155

5. BKDA2
   3-Methyl-2-oxobutanoate + Lipoamide → S-(2-Methylpropanoyl)-dihydrolipoamide + CO2  (cytosol)
   Genes: k141_216_69

6. Glycerate kinase
   ATP + (R)-Glycerate → 3-Phospho-D-glycerate + ADP + H+  (cytosol)

7. Glycerophosphodiester phosphodiesterase (Glycerophosphocholine)
   Sn-Glycero-3-phosphocholine + H2O → Choline + Glycerol 3-phosphate + H+  (extracellular space)
   Genes: k141_236_29

8. Glycerophosphodiester phosphodiesterase (Glycerophosphoethanolamine)
   Glycerophosphoglycerol + H2O → Glycerol 3-phosphate + Glycerol + H+  (extracellular space)
   Genes: k141_236_29

9. Glycerophosphodiester phosphodiesterase (Glycerophosphoserine)
   Glycerophosphoserine + H2O → Glycerol 3-phosphate + H+ + L-Serine  (extracellular space)
   Genes: k141_236_29

10. Glycerophosphodiester phosphodiesterase (Glycerophosphoglycerol)
   Glycerophosphoglycerol [extracellular space] + H2O [cytosol] → Glycerol 3-phosphate [cytosol] + Glycerol [cytosol] + H+ [cytosol]
   Genes: k141_236_29

11. NAD diphosphatase, peroxisomal
   H2O + NAD+ ⇌ AMP + NMN + 2 H+  (cytosol)
   Genes: k141_61_25